Saccharomyces cerevisiae--839.6428285154577-971.6627611556756 (SandraCastilloPriego/CarveFungi): genome-scale metabolic model of Saccharomyces cerevisiae
File Saccharomyces cerevisiae--839.6428285154577-971.6627611556756.sbml in the GitHub repository SandraCastilloPriego/CarveFungi.
Metabolic model of Saccharomyces cerevisiae. This model was reconstructed with CarveMe for Fungi.

The model has 1900 reactions, 1420 metabolites and 543 genes. Metabolites by compartment: cytosol 736, extracellular 314, mitochondrion 158, endoplasmic reticulum 107, peroxisome 68, nucleus 19, lipid particle 16, Golgi 2.
The model file names no subsystems; reactions are grouped by the subsystem or pathway that their identifiers have in BiGG, VMH, KEGG or MetaCyc, so a group may be only a fragment of its pathway.

Subsystems (reactions, genes):
- Transport: 528, 9
- Reactions with no subsystem: 330, 121
- Exchange and demand reactions: 322, 0
- Purine metabolism: 57, 43
- Pyrimidine metabolism: 53, 23
- Fatty acid biosynthesis: 29, 4
- Glycerophospholipid metabolism: 27, 12
- Glycine, serine and threonine metabolism: 25, 25
- Glycolysis / Gluconeogenesis: 21, 39
- Steroid biosynthesis: 21, 2
- Cysteine and methionine metabolism: 21, 20
- Alanine, aspartate and glutamate metabolism: 20, 32
- Aminoacyl-tRNA biosynthesis: 19, 16
- Arginine and proline metabolism: 18, 17
- One carbon pool by folate: 17, 9
- Inositol phosphate metabolism: 16, 12
- Sphingolipid metabolism: 15, 5
- Phenylalanine, tyrosine and tryptophan biosynthesis: 15, 10
- Tryptophan metabolism: 15, 14
- Nicotinate and nicotinamide metabolism: 14, 12
- Pentose phosphate pathway: 13, 19
- Porphyrin and chlorophyll metabolism: 12, 9
- Terpenoid backbone biosynthesis: 11, 7
- Pyruvate metabolism: 11, 8
- Glutathione metabolism: 11, 11
- Phenylalanine metabolism: 11, 15
- Fatty Acid Degradation: 11, 7
- Fructose and mannose metabolism: 11, 15
- Glycerolipid metabolism: 10, 10
- Riboflavin metabolism: 10, 8
- Citrate cycle (TCA cycle): 10, 12
- Histidine metabolism: 10, 14
- Folate biosynthesis: 10, 6
- Fatty acid elongation: 9, 0
- Vitamin B6 metabolism: 9, 9
- Pantothenate and CoA biosynthesis: 8, 8
- Lysine biosynthesis: 8, 7
- Amino sugar and nucleotide sugar metabolism: 8, 14
- Thiamine metabolism: 8, 6
- Valine, leucine and isoleucine biosynthesis: 7, 6
- Galactose metabolism: 7, 6
- Glyoxylate and dicarboxylate metabolism: 6, 7
- Carotenoid biosynthesis: 6, 0
- Ubiquinone and other terpenoid-quinone biosynthesis: 6, 6
- Starch and sucrose metabolism: 6, 7
- Valine, leucine and isoleucine degradation: 6, 2
- Pentose and glucuronate interconversions: 6, 7
- Biosynthesis of unsaturated fatty acids: 5, 0
- Nitrogen metabolism: 4, 2
- Phenylpropanoid biosynthesis: 4, 1
- Tyrosine metabolism: 4, 5
- Retinol metabolism: 3, 0
- beta-Alanine metabolism: 3, 5
- Sulfur metabolism: 3, 3
- Carbon fixation in photosynthetic organisms: 3, 5
- Streptomycin biosynthesis: 3, 3
- fatty acid elongation -- saturated: 3, 1
- superpathway of ergosterol biosynthesis I: 2, 0
- Butanoate metabolism: 2, 2
- Synthesis and degradation of ketone bodies: 2, 1
- ophiobolin F biosynthesis: 2, 0
- NAD/NADH phosphorylation and dephosphorylation: 2, 1
- Ether lipid metabolism: 2, 1
- (aminomethyl)phosphonate degradation: 2, 2
- pyruvate fermentation to acetoin III: 2, 3
- L-tryptophan degradation XI (mammalian, via kynurenine): 2, 0
- Taurine and hypotaurine metabolism: 2, 2
- Cyanoamino acid metabolism: 2, 1
- superpathway of branched chain amino acid biosynthesis: 1, 1
- Naphthalene degradation: 1, 0
- pyruvate fermentation to acetate and lactate I: 1, 4
- superpathway of cytosolic glycolysis (plants), pyruvate dehydrogenase and TCA cycle: 1, 3
- N-Glycan biosynthesis: 1, 0
- L-tryptophan degradation VIII (to tryptophol): 1, 1
- sedoheptulose bisphosphate bypass: 1, 2
- inositol diphosphates biosynthesis: 1, 1
- tRNA splicing I: 1, 0
- superpathway of chorismate metabolism: 1, 1
- pyruvate fermentation to ethanol II: 1, 3
- ubiquinol-6 bypass biosynthesis (eukaryotic): 1, 1
- Biotin metabolism: 1, 1
- firefly bioluminescence: 1, 1
- dehydro-D-arabinono-1,4-lactone biosynthesis: 1, 1
- superoxide radicals degradation: 1, 2
- Aminobenzoate degradation: 1, 6
- N6-L-threonylcarbamoyladenosine37-modified tRNA biosynthesis: 1, 1
- Furfural degradation: 1, 0

Biomass reaction BIOMASS - artificial: 0.253 (1->3)-beta-D-glucan 1 g [cytosol] + 0.048 ash 1 g [cytosol] + 60 ATP(4-) [cytosol] + 0.01 chitin 1 g [cytosol] + 0.005 DNA 1 g [cytosol] + 0.1 glycogen 1 g [cytosol] + 60 water [cytosol] + 0.07 Mannan [cytosol] + 0.075 lipid [cytosol] + 0.36 protein [cytosol] + 0.058 RNA 1 g [cytosol] + 0.001 sterol [endoplasmic reticulum] + 0.015 Trehalose 1 g [cytosol] + 0.0001 ferricytochrome c [cytosol] + 0.0001 ferrocytochrome c [cytosol] + 0.0001 retinoate [cytosol] + 0.0001 thiamine(+) triphosphate(4-) [cytosol] + 0.0001 riboflavin(1-) [cytosol] + 0.0001 biotinate [cytosol] + 0.0001 ubiquinone-6 [mitochondrion] + 0.0001 coenzyme A(4-) [cytosol] + 0.0001 (6S)-5,6,7,8-tetrahydrofolate [cytosol] => 60 ADP(3-) [cytosol] + biomass 1 gDCW [cytosol] + 60 H+ [cytosol] + 60 hydrogenphosphate [cytosol]